One subsystem of 1496.2544.PATRIC.KEGGprot.bhi (csbl/cdifficile_diet_interactions), a genome-scale metabolic model of an organism or community that the file does not name: 5 reactions and 14 genes.
The model file names no subsystems; reactions are grouped by the subsystem or pathway that their identifiers have in BiGG, VMH, KEGG or MetaCyc, so a group may be only a fragment of its pathway.
Gene identifiers with a prefix, such as crn:CAR_c15250, appear to be sequence matches in KEGG and can belong to other species.

1. rxn07486, EC 2.7.1.69
   L-Ascorbate + Protein N-pros-phosphohistidine <-> L-Ascorbate 6-phosphate + Protein histidine  (cytosol)
   Genes: crn:CAR_c15250 or sga:GALLO_2114 or stb:SGPB_1907 or pih:UB51_09680 or bcir:C2I06_15950 or cdc:CD196_2392 or cdf:CD630_36300 or cdf:CD630_36290 or cdf:CD630_25550 or dpm:FNV33_02195

2. L-Galactose:Nad+ 1-Oxidoreductase, EC 1.1.1.122, 1.1.1.316
   L-Galactose + NAD <-> L-Galactono-1,4-lactone + NADH + H+  (cytosol)
   Genes: pbk:Back11_08380 or rxy:Rxyl_3006

3. 5-Dehydro-4-deoxy-D-glucarate tartronate-semialdehyde-lyase, EC 4.1.2.20
   5-Dehydro-4-deoxy-D-glucarate <-> Tartronate semialdehyde + Pyruvate  (cytosol)
   Genes: cdc:CD196_1881

4. rxn02346, EC 4.1.2.20
   Pyruvate + Tartronate semialdehyde <-> 2-Dehydro-3-deoxy-D-glucarate  (cytosol)
   Genes: cdc:CD196_1881

5. D-Glucuronolactone:NAD+ oxidoreductase, EC 1.2.1.3
   Glucurone + 2 H2O + NAD <-> D-Glucarate + NADH + 3 H+  (cytosol)
   Genes: cdc:CD196_2070

Subsystem: Ascorbate and aldarate metabolism